One subsystem of BC04_20 (blhansen/GEM_method_review), a genome-scale metabolic model of an organism or community that the file does not name: 5 reactions and 9 genes.
The model file names no subsystems; reactions are grouped by the subsystem or pathway that their identifiers have in BiGG, VMH, KEGG or MetaCyc, so a group may be only a fragment of its pathway.

- H2O + NAD(1-) + 3alpha,7alpha-dihydroxy-5beta-cholestan-26-al ⇌ 3alpha,7alpha-dihydroxy-5beta-cholestan-26-oic acid + 2 H+ + NADH(2-) in the cytoplasm. 3alpha,7alpha-Dihydroxy-5beta-cholestan-26-al:NAD+ oxidoreductase Bile acid biosynthesis EC:1.2.1.3, encoded by HGNC:403 or HGNC:407 or HGNC:412 or HGNC:877.
- lithocholate + ATP(4-) + glycine ⇌ glycolithocholate + AMP(2-) + H+ + diphosphate(3-) in the cytoplasm. RE2638, encoded by HGNC:932.
- H2O + propionyl-CoA(4-) ⇌ coenzyme A(4-) + H+ + propionate in the cytoplasm. RE2649, encoded by HGNC:33128 or HGNC:33159 or HGNC:932.
- H2O + NADP(3-) + 3alpha,7alpha,12alpha-trihydroxy-5beta-cholestan-26-al ⇌ 2 H+ + NADPH(4-) + 3alpha,7alpha,12alpha-trihydroxy-5beta-cholestan-26-oic acid in the mitochondrion. RE2626, encoded by HGNC:2605.
- 2 H+ + NADH(2-) + 3alpha,7alpha,12alpha-trihydroxy-5beta-cholestan-26-oic acid → H2O + NAD(1-) + 3alpha,7alpha,12alpha-trihydroxy-5beta-cholestan-26-al in the mitochondrion. RE3346, encoded by HGNC:404 or HGNC:407 or HGNC:877.

Subsystem: Bile acid synthesis